iMOLT4 (opencobra/cobratoolbox): Lysine Metabolism
Organism: Homo sapiens
12 reactions and 8 genes.

reaction | equation | compartment | EC | gene rule | PMID
2-Oxoadipate:lipoamde 2-oxidoreductase(decarboxylating and acceptor-succinylating) (mitochondria) | Coenzyme A + Nicotinamide adenine dinucleotide + 2-oxoadipate(2-) → Nicotinamide adenine dinucleotide - reduced + CO2 + glutaryl-CoA(5-) | mitochondrion | 1.2.1.52, 1.2.4.2, 1.8.1.4 | (OGDH) and (DLD and PDHX) and (DLST) or (OGDH) and (DLD and PDHX) and (DLST) | -
AAPSAS | H2O + proton + 2,3,4,5-Tetrahydropyridine-2-carboxylate → L-2-Aminoadipate 6-semialdehyde | cytosol | - | - | -
L-aminoadipate-semialdehyde dehydrogenase (NADH) | H2O + Nicotinamide adenine dinucleotide + L-2-Aminoadipate 6-semialdehyde → 2 proton + L-2-aminoadipate(1-) + Nicotinamide adenine dinucleotide - reduced | cytosol | 1.2.1.31 | - | -
L-2-aminoadipate shuttle (cytosol/mitochondria) | L-2-aminoadipate(1-) [cytosol] + 2-Oxoglutarate [mitochondrion] ⇌ 2-Oxoglutarate [cytosol] + L-2-aminoadipate(1-) [mitochondrion] | several | - | SLC25A21 | -
AATAi | L-2-aminoadipate(1-) + 2-Oxoglutarate → 2-oxoadipate(2-) + L-glutamate(1-) | cytosol | - | (AADAT) or (AADAT) | -
L-lysine oxidase, peroxisomal | O2 + H2O + L-lysinium(1+) → Hydrogen peroxide + Ammonium + 6-Amino-2-oxohexanoate | peroxisome | 1.4.3.14 | - | -
PPD2CSPp | 6-Amino-2-oxohexanoate → delta1-Piperideine-2-carboxylate + H2O | peroxisome | - | - | -
Delta1-piperideine-2-carboxylate reductase, perixosomal | proton + Nicotinamide adenine dinucleotide - reduced + delta1-Piperideine-2-carboxylate → Nicotinamide adenine dinucleotide + L-pipecolic acid | peroxisome | 1.5.1.1, 1.5.1.21 | - | -
L-pipecolate oxidase, peroxisomal | L-pipecolic acid + O2 → proton + Hydrogen peroxide + 2,3,4,5-Tetrahydropyridine-2-carboxylate | peroxisome | 1.5.3.7 | PIPOX | -
Saccharopine dehydrogenase (NADP, L-lysine forming), mitochondrial | proton + Nicotinamide adenine dinucleotide phosphate - reduced + 2-Oxoglutarate + L-lysinium(1+) → H2O + Nicotinamide adenine dinucleotide phosphate + L-saccharopinate(1-) | mitochondrion | 1.5.1.8 | AASS | -
Saccharopine dehydrogenase (NAD, L-glutamate forming), mitochondrial | H2O + Nicotinamide adenine dinucleotide phosphate + L-saccharopinate(1-) → proton + Nicotinamide adenine dinucleotide phosphate - reduced + L-glutamate(1-) + L-2-Aminoadipate 6-semialdehyde | mitochondrion | 1.5.1.10, 1.5.1.9 | AASS | -
L-aminoadipate-semialdehyde dehydrogenase (NADH), mitochondrial | H2O + Nicotinamide adenine dinucleotide + L-2-Aminoadipate 6-semialdehyde → 2 proton + L-2-aminoadipate(1-) + Nicotinamide adenine dinucleotide - reduced | mitochondrion | 1.2.1.31 | - | -

Genes: SLC25A21, OGDH, DLD, PDHX, DLST, AADAT, PIPOX, AASS